ZS_bin_12_pep (JianfengLiu1/Biohydrogen_GEMs_iMeta): Pyruvate metabolism
Organism: an organism or community that the file does not name
6 reactions and 6 genes.
The model file names no subsystems; reactions are grouped by the subsystem or pathway that their identifiers have in BiGG, VMH, KEGG or MetaCyc, so a group may be only a fragment of its pathway.

reaction | equation | compartment | EC | gene rule | PMID
ACKr: Acetate kinase | Acetate + ATP ⇌ Acetyl phosphate + ADP | cytosol | 2.7.2.1, 2.7.2.15 | ZS_bin_12_GM002265 | -
PTAr: Phosphotransacetylase | Acetyl-CoA + Phosphate ⇌ Acetyl phosphate + CoA | cytosol | 2.3.1.8 | ZS_bin_12_GM001766 or ZS_bin_12_GM002266 | -
ALCD2x: Alcohol dehydrogenase (ethanol) | Ethanol + NAD+ ⇌ Acetaldehyde + H+ + NADH | cytosol | 1.1.1.1, 1.1.1.71 | ZS_bin_12_GM001085 | -
ACALD: Acetaldehyde dehydrogenase (acetylating) | Acetaldehyde + CoA + NAD+ ⇌ Acetyl-CoA + H+ + NADH | cytosol | 1.2.1.10 | ZS_bin_12_GM001085 | -
LDH_D: D-lactate dehydrogenase | D-Lactate + NAD+ ⇌ H+ + NADH + Pyruvate | cytosol | 1.1.1.28 | ZS_bin_12_GM001094 | -
NAabcO: Sodium transport out via ABC system | ATP [cytosol] + H2O [cytosol] + Sodium [cytosol] → ADP [cytosol] + H+ [cytosol] + Sodium [extracellular space] + Phosphate [cytosol] | several | 3.6.3.15, 3.6.3.7 | ZS_bin_12_GM001687 | -

Genes: ZS_bin_12_GM001085, ZS_bin_12_GM002265, ZS_bin_12_GM001094, ZS_bin_12_GM001687, ZS_bin_12_GM001766, ZS_bin_12_GM002266